One subsystem of CA (cumbof/muODE), a genome-scale metabolic model of an organism or community that the file does not name: 7 reactions and 3 genes.

- Glucose-1-phosphate <=> D-glucose-6-phosphate in the cytosol. alpha-D-Glucose 1-phosphate 1,6-phosphomutase (EC 5.4.2.2), encoded by AAVN02000007_1_1.
- Ribose 1-phosphate <=> ribose-5-phosphate in the cytosol. D-Ribose 1,5-phosphomutase (EC 5.4.2.2), encoded by AAVN02000007_1_1.
- Glucose-1-phosphate + TTP <=> PPi + dTDPglucose in the cytosol. dTTP:alpha-D-glucose-1-phosphate thymidylyltransferase (EC 2.7.7.24), encoded by AAVN02000014_1_19.
- dTDPglucose => H2O + dTDP-4-oxo-6-deoxy-D-glucose in the cytosol. dTDPglucose 4,6-hydro-lyase (EC 4.2.1.46), encoded by AAVN02000014_1_22.
- alpha-D-Hexose 1-phosphate <=> alpha-D-Hexose 6-phosphate in the cytosol. alpha-D-Hexose 1-phosphate 1,6-phosphomutase (EC 5.4.2.2), encoded by AAVN02000007_1_1.
- Glucose-1-phosphate <=> beta-D-Glucose 6-phosphate in the cytosol. alpha-D-glucose 1,6-phosphomutase (EC 5.4.2.2), encoded by AAVN02000007_1_1.
- Ribose 1-phosphate <=> alpha-D-Ribose 5-phosphate in the cytosol. D-Ribose 1,5-phosphomutase (EC 5.4.2.2), encoded by AAVN02000007_1_1.

Subsystem: dTDP-L-rhamnose biosynthesis